One subsystem of AGORA2 Enterococcus faecalis HIP11704, a genome-scale metabolic model of Enterococcus faecalis HIP11704, version 2.01: 7 reactions and 12 genes.

- 3,4-Dihydroxymandelaldehyde + H+ + NADH <=> 3,4-Dihydroxyphenylethyleneglycol + NAD+ in the cytosol. 3, 4-Dihydroxyphenylethyleneglycol:NAD+ Oxidoreductase (EC 1.1.1.1), encoded by EFHG_RS15150 or WP_002371115.1 or EFHG_RS18940 or WP_002354901.1.
- L-dopa + H+ => CO2 + Dopamine in the cytosol. 3-Hydroxy-L-Tyrosine Carboxy-Lyase (EC 4.1.1.28), encoded by 565646.5.1832.peg.
- NAD+ + Prephenate => 3-(4-hydroxyphenyl)pyruvate + CO2 + NADH in the cytosol. prephenate dehydrogenase (EC 1.3.1.12), encoded by 565646.5.2234_15.peg.
- 2-Oxoglutarate + L-tyrosine <=> 3-(4-hydroxyphenyl)pyruvate + L-glutamate in the cytosol. Tyrosine Transaminase (EC 2.6.1.1, 2.6.1.5, 2.6.1.57, 2.6.1.9), encoded by 565646.5.1154_21.peg or 565646.5.1559_21.peg or 565646.5.2033_21.peg.
- NADP+ + Prephenate => 3-(4-hydroxyphenyl)pyruvate + CO2 + NADPH in the cytosol. PrephenateNADP+ oxidoreductase(decarboxylating) (EC 1.3.1.13), encoded by EFHG_RS19265 or WP_002371153.1.
- ATP + H+ + Protein tyrosine <=> Protein Tyrosine Phosphate + ADP in the cytosol. ATP:[protein]-L-tyrosine O-phosphotransferase (receptor-type), encoded by WP_002384418.1.
- H+ + L-tyrosine => CO2 + Tyramine in the cytosol. L-Tyrosine Carboxy-Lyase (EC 4.1.1.25, 4.1.1.28), encoded by 565646.5.1832.peg.

Subsystem: Tyrosine metabolism